Pathway: Mismatch repair - Escherichia coli O7:K1 IAI39 (ExPEC)
KEGG pathway ect03430
Organism: Escherichia coli O7:K1 IAI39 (ExPEC) (Prokaryotes > Bacteria > Enterobacteria > Escherichia)
The steps and any description are KEGG's general ones. This genome's genes are matched to them by orthology.
Class: Genetic Information Processing > Replication and repair

## Genes
  mutS (ECIAI39_2923): methyl-directed mismatch repair protein [K03555]
  mutL (ECIAI39_4634): methyl-directed mismatch repair protein [K03572]
  mutH (ECIAI39_3251): methyl-directed mismatch repair protein [K03573]
  uvrD (ECIAI39_2974): DNA-dependent ATPase I and helicase II [K03657; EC 5.6.2.4]
  sbcB (ECIAI39_1005): exonuclease I [K01141; EC 3.1.11.1]
  xseA (ECIAI39_2707): exonuclease VII, large subunit [K03601; EC 3.1.11.6]
  xseB (ECIAI39_0254): exonuclease VII small subunit [K03602; EC 3.1.11.6]
  exoX (ECIAI39_1206): DNA exonuclease X [K10857; EC 3.1.11.-]
  recJ (ECIAI39_3308): ssDNA exonuclease, 5'--> 3'-specific [K07462; EC 3.1.-.-]
  ECIAI39_0512: putative single-stranded DNA-binding protein [K03111]
  ssb (ECIAI39_4480): Single-stranded DNA-binding protein [K03111]
  dnaE (ECIAI39_0187): DNA polymerase III alpha subunit [K02337; EC 2.7.7.7]
  dnaN (ECIAI39_4305): DNA polymerase III, beta subunit [K02338; EC 2.7.7.7]
  dnaX (ECIAI39_0201): DNA polymerase III/DNA elongation factor III, tau and gamma subunits [K02343; EC 2.7.7.7]
  holA (ECIAI39_0615): DNA polymerase III, delta subunit [K02340; EC 2.7.7.7]
  holB (ECIAI39_2062): DNA polymerase III, delta prime subunit [K02341; EC 2.7.7.7]
  dnaQ (ECIAI39_0434): DNA polymerase III epsilon subunit [K02342; EC 2.7.7.7]
  holE (ECIAI39_1208): DNA polymerase III, theta subunit [K02345; EC 2.7.7.7]
  holC (ECIAI39_4732): DNA polymerase III, chi subunit [K02339; EC 2.7.7.7]
  holD (ECIAI39_4843): DNA polymerase III, psi subunit [K02344; EC 2.7.7.7]
  ligA (ECIAI39_2556): DNA ligase, NAD(+)-dependent [K01972; EC 6.5.1.2]
  ligB (ECIAI39_4168): DNA ligase, NAD(+)-dependent [K01972; EC 6.5.1.2]
  dam (ECIAI39_3865): DNA adenine methylase [K06223; EC 2.1.1.72]
